beta-Alanine metabolism in Clostridioides difficile 630
Subsystem of iCdJ794_metdraw (csbl/Jenior_CdifficileGENRE_2021), a genome-scale metabolic model of Clostridioides difficile 630. It holds 4 reactions and 4 genes.
The model file names no subsystems; reactions are grouped by the subsystem or pathway that their identifiers have in BiGG, VMH, KEGG or MetaCyc, so a group may be only a fragment of its pathway.

1. beta-alanyl-CoA ammonia-lyase (acryloyl-CoA-forming) (rxn02182_c), EC 4.3.1.6
   beta-Alanyl-CoA ⇌ Acrylyl-CoA + NH3  (cytosol)
   Genes: 272563.8.peg.2622

2. L-aspartate 1-carboxy-lyase (beta-alanine-forming) (rxn00346_c), EC 4.1.1.11, 4.1.1.15
   L-Aspartate + H+ → beta-Alanine + CO2  (cytosol)
   Genes: 272563.8.peg.927

3. 3-aminopropanal:NAD+ oxidoreductase (rxn00653_c), EC 1.2.1.-, 1.2.1.19, 1.2.1.3
   NADH + 2 H+ + beta-Alanine ⇌ H2O + 3-Aminopropanal + NAD  (cytosol)
   Genes: 272563.8.peg.2321

4. (R)-Pantoate:beta-alanine ligase (AMP-forming) (rxn01791_c), EC 6.3.2.1
   ATP + beta-Alanine + Pantoate → PPi + 2 H+ + AMP + PAN  (cytosol)
   Genes: 272563.8.peg.1586